One subsystem of Path2Models BMID000000142523, a genome-scale metabolic model of Helicobacter pylori (strain F32): 58 reactions and 36 genes.
The model assigns no subsystems; reactions are grouped by the KEGG pathway of their KEGG reaction, so a group may be only a fragment of its pathway. Arrows are two-way because the pipeline did not curate directions.

1. ATP:D-ribose-5-phosphate diphosphotransferase, EC 2.7.6.1
   H(+) + AMP + 5-phosphoribosyl diphosphate ⇌ ATP + D-ribose 5-phosphate  (intracellular)
   Genes: HPF32_0708
   KEGG R01049

2. D-Ribose 1,5-phosphomutase, EC 5.4.2.2, 5.4.2.7
   alpha-D-ribose 1-phosphate(2-) ⇌ D-ribose 5-phosphate  (intracellular)
   Genes: HPF32_1113 or HPF32_1205
   KEGG R01057

3. 5-Phospho-D-ribosylamine:glycine ligase (ADP-forming), EC 6.3.4.13
   H(+) + N(1)-(5-phospho-D-ribosyl)glycinamide(1-) + ADP + phosphate ⇌ glycine + ATP + 5-phosphonato-D-ribosylaminium(1-)  (intracellular)
   Genes: HPF32_1148
   KEGG R04144

4. 1-(5'-Phosphoribosyl)-5-amino-4-(N-succinocarboxamide)-imidazole AMP-lyase, EC 4.3.2.2
   (2S)-2-[5-amino-1-(5-O-phosphonato-beta-D-ribosyl)imidazole-4-carboxamido]succinate ⇌ 5-amino-1-(5-phospho-D-ribosyl)imidazole-4-carboxamide(2-) + fumarate(2-)  (intracellular)
   Genes: HPF32_1049
   KEGG R04559

5. 1-(5'-Phosphoribosyl)-5-amino-4-imidazolecarboxamide:pyrophosphate phosphoribosyltransferase, EC 2.4.2.7
   5-phosphoribosyl diphosphate + 5-amino-4-imidazolecarboxyamide ⇌ diphosphate(3-) + 5-amino-1-(5-phospho-D-ribosyl)imidazole-4-carboxamide(2-)  (intracellular)
   Genes: HPF32_0547
   KEGG R04378

6. ATP:polynucleotide adenylyltransferase, EC 2.7.7.19, 2.7.7.48, 2.7.7.6
   ATP + A 3'-phosphopolynucleotide ⇌ diphosphate(3-) + A 3'-phosphopolynucleotide  (intracellular)
   Genes: HPF32_0745 or HPF32_1129 or HPF32_1219
   KEGG R00435

7. polyribonucleotide:phosphate adenylyltransferase, EC 2.7.7.8
   A 3'-phosphopolynucleotide + phosphate ⇌ A 3'-phosphopolynucleotide + ADP  (intracellular)
   Genes: HPF32_1144
   KEGG R00437

8. polyribonucleotide:phosphate guanylyltransferase, EC 2.7.7.8
   A 3'-phosphopolynucleotide + phosphate ⇌ GDP(2-) + A 3'-phosphopolynucleotide  (intracellular)
   Genes: HPF32_1144
   KEGG R00439

9. GTP:RNA guanylyltransferase (DNA-directed), EC 2.7.7.48, 2.7.7.6
   A 3'-phosphopolynucleotide + GTP ⇌ diphosphate(3-) + A 3'-phosphopolynucleotide  (intracellular)
   Genes: HPF32_0745 or HPF32_1129 or HPF32_1219
   KEGG R00441

10. Deoxyadenosine 5'-triphosphate:DNA deoxynucleotidyltransferase (DNA-directed), EC 2.7.7.7
   diphosphate(3-) + DNA ⇌ dATP + DNA  (intracellular)
   Genes: HPF32_0482 or HPF32_0684 or HPF32_0883 or HPF32_1160 or HPF32_1177 or HPF32_1347 or HPF32_1357 or HPF32_1436
   KEGG R00375

11. ATP:dADP phosphotransferase, EC 2.7.4.6
   ATP + dADP ⇌ dATP + ADP  (intracellular)
   Genes: HPF32_0206
   KEGG R01137

12. dATP:pyruvate 2-O-phosphotransferase, EC 2.7.1.40
   pyruvate + dATP ⇌ H(+) + dADP + phosphoenolpyruvate  (intracellular)
   Genes: HPF32_0206
   KEGG R01138

13. 2'-Deoxyadenosine 5'-diphosphate:oxidized-thioredoxin 2'-oxidoreductase, EC 1.17.4.1
   thioredoxin + ADP ⇌ thioredoxin disulfide + H2O + dADP  (intracellular)
   Genes: HPF32_0642 or HPF32_1027
   KEGG R02017

14. ATP:dAMP phosphotransferase, EC 2.7.4.11, 2.7.4.3
   dADP + ADP ⇌ ATP + dAMP  (intracellular)
   Genes: HPF32_0592
   KEGG R01547

15. 2'-Deoxyadenosine 5'-monophosphate phosphohydrolase, EC 3.1.3.5
   H2O + dAMP ⇌ 2'-deoxyadenosine + phosphate  (intracellular)
   Genes: HPF32_0426
   KEGG R02088

16. Deoxyadenosine:orthophosphate ribosyltransferase, EC 2.4.2.1, 2.4.2.4
   adenine + 2-deoxy-alpha-D-ribose 1-phosphate(2-) ⇌ 2'-deoxyadenosine + phosphate  (intracellular)
   Genes: HPF32_1112
   KEGG R02557

17. ATP:deoxyadenosine 5'-phosphotransferase, EC 2.7.1.74, 2.7.1.76
   H(+) + dAMP + ADP ⇌ ATP + 2'-deoxyadenosine  (intracellular)
   Genes: HPF32_0426
   KEGG R02089

18. 2'-Deoxyguanosine 5'-diphosphate:oxidized-thioredoxin 2'-oxidoreductase, EC 1.17.4.1
   thioredoxin + GDP(2-) ⇌ thioredoxin disulfide + H2O + dGDP  (intracellular)
   Genes: HPF32_0642 or HPF32_1027
   KEGG R02019

19. ATP:dGMP phosphotransferase, EC 2.7.4.12, 2.7.4.8
   dGDP + ADP ⇌ ATP + dGMP(2-)  (intracellular)
   Genes: HPF32_0984
   KEGG R02090

20. 2'-Deoxyguanosine 5'-monophosphate phosphohydrolase, EC 3.1.3.2, 3.1.3.31, 3.1.3.5, 3.1.3.6, 3.6.1.11
   H2O + dGMP(2-) ⇌ 2'-deoxyguanosine + phosphate  (intracellular)
   Genes: HPF32_0426
   KEGG R01968

21. Deoxyguanosine:orthophosphate ribosyltransferase, EC 2.4.2.1, 2.4.2.4
   guanine + 2-deoxy-alpha-D-ribose 1-phosphate(2-) ⇌ 2'-deoxyguanosine + phosphate  (intracellular)
   Genes: HPF32_1112
   KEGG R01969

22. ATP:deoxyguanosine 5'-phosphotransferase, EC 2.7.1.113, 2.7.1.74
   H(+) + dGMP(2-) + ADP ⇌ ATP + 2'-deoxyguanosine  (intracellular)
   Genes: HPF32_0426
   KEGG R01967

23. ATP:dGDP phosphotransferase, EC 2.7.4.6
   H(+) + ATP + dGDP ⇌ dGTP(3-) + ADP  (intracellular)
   Genes: HPF32_0206
   KEGG R01857

24. Deoxyguanosine 5'-triphosphate:DNA deoxynucleotidyltransferase (DNA-directed), EC 2.7.7.7
   diphosphate(3-) + DNA ⇌ dGTP(3-) + DNA  (intracellular)
   Genes: HPF32_0482 or HPF32_0684 or HPF32_0883 or HPF32_1160 or HPF32_1177 or HPF32_1347 or HPF32_1357 or HPF32_1436
   KEGG R00376

25. dGTP:pyruvate 2-O-phosphotransferase, EC 2.7.1.40
   pyruvate + dGTP(3-) ⇌ H(+) + dGDP + phosphoenolpyruvate  (intracellular)
   Genes: HPF32_0206
   KEGG R01858

26. ATP:pyruvate 2-O-phosphotransferase, EC 2.7.1.40
   pyruvate + ATP ⇌ H(+) + ADP + phosphoenolpyruvate  (intracellular)
   Genes: HPF32_0206 or HPF32_0130
   KEGG R00200

27. GTP:pyruvate 2-O-phosphotransferase, EC 2.7.1.40
   H(+) + pyruvate + GTP ⇌ H(+) + GDP(2-) + phosphoenolpyruvate  (intracellular)
   Genes: HPF32_0206
   KEGG R00430

28. IMP:L-aspartate ligase (GDP-forming), EC 6.3.4.4
   H(+) + IMP(2-) + L-aspartate(1-) + GTP ⇌ 2 H(+) + GDP(2-) + N(6)-(1,2-dicarboxylatoethyl)-AMP(4-) + phosphate  (intracellular)
   Genes: HPF32_0264
   KEGG R01135

29. N6-(1,2-dicarboxyethyl)AMP AMP-lyase (fumarate-forming), EC 4.3.2.2
   AMP + fumarate(2-) ⇌ N(6)-(1,2-dicarboxylatoethyl)-AMP(4-)  (intracellular)
   Genes: HPF32_1049
   KEGG R01083

30. ATP:GMP phosphotransferase, EC 2.7.4.8
   H(+) + GMP(3-) + ATP ⇌ GDP(2-) + ADP  (intracellular)
   Genes: HPF32_0984
   KEGG R00332

31. ATP:GDP phosphotransferase, EC 2.7.4.6, 2.7.4.8
   H(+) + GTP + ADP ⇌ ATP + GDP(2-)  (intracellular)
   Genes: HPF32_0206
   KEGG R00330

32. AMP:diphosphate phospho-D-ribosyltransferase, EC 2.4.2.7, 2.4.2.8
   adenine + 5-phosphoribosyl diphosphate ⇌ diphosphate(3-) + AMP  (intracellular)
   Genes: HPF32_0547
   KEGG R00190

33. Xanthosine-5'-phosphate:ammonia ligase (AMP-forming), EC 6.3.4.1, 6.3.5.2
   2 H(+) + diphosphate(3-) + GMP(3-) + AMP ⇌ NH4(+) + 5'-xanthylate(2-) + ATP  (intracellular)
   Genes: HPF32_0363
   KEGG R01230

34. inosine-5'-phosphate:NADP+ oxidoreductase (aminating), EC 1.6.6.8, 1.7.1.7
   2 H(+) + GMP(3-) + NADPH ⇌ IMP(2-) + NH4(+) + NADP(+)  (intracellular)
   Genes: HPF32_0822
   KEGG R01134

35. Inosine 5'-monophosphate phosphohydrolase, EC 3.1.3.1, 3.1.3.31, 3.1.3.5
   inosine + phosphate ⇌ IMP(2-) + H2O  (intracellular)
   Genes: HPF32_0426
   KEGG R01126

36. IMP:NAD+ oxidoreductase, EC 1.1.1.205
   H(+) + NADH(2-) + 5'-xanthylate(2-) ⇌ IMP(2-) + H2O + NAD(+)  (intracellular)
   Genes: HPF32_0797
   KEGG R01130

37. Urea amidohydrolase, EC 3.5.1.5
   2 H(+) + urea + H2O ⇌ CO(2) + 2 NH4(+)  (intracellular)
   Genes: HPF32_0082 or HPF32_0083
   KEGG R00131

38. Xanthosine-5'-phosphate:L-glutamine amido-ligase (AMP-forming), EC 6.3.4.1, 6.3.5.2
   H2O + 5'-xanthylate(2-) + ATP + L-glutamine zwitterion ⇌ 2 H(+) + diphosphate(3-) + GMP(3-) + AMP + L-glutamate  (intracellular)
   Genes: HPF32_0363
   KEGG R01231

39. Guanosine 5'-monophosphate phosphohydrolase, EC 3.1.3.1, 3.1.3.2, 3.1.3.25, 3.1.3.31, 3.1.3.5, 3.1.3.6, 3.6.1.11
   guanosine + phosphate ⇌ GMP(3-) + H2O  (intracellular)
   Genes: HPF32_0426
   KEGG R01227

40. GMP:diphosphate 5-phospho-alpha-D-ribosyltransferase, EC 2.4.2.22, 2.4.2.7, 2.4.2.8
   guanine + 5-phosphoribosyl diphosphate ⇌ diphosphate(3-) + GMP(3-)  (intracellular)
   Genes: HPF32_0701 or HPF32_0547
   KEGG R01229

41. XMP:pyrophosphate phosphoribosyltransferase, EC 2.4.2.22, 2.4.2.8
   9H-xanthine + 5-phosphoribosyl diphosphate ⇌ diphosphate(3-) + 5'-xanthylate(2-)  (intracellular)
   Genes: HPF32_0701
   KEGG R02142

42. Xanthosine 5'-phosphate phosphohydrolase, EC 3.1.3.5
   H2O + 5'-xanthylate(2-) ⇌ xanthosine + phosphate  (intracellular)
   Genes: HPF32_0426
   KEGG R02719

43. Xanthosine:orthophosphate ribosyltransferase, EC 2.4.2.-, 2.4.2.1
   9H-xanthine + alpha-D-ribose 1-phosphate(2-) ⇌ xanthosine + phosphate  (intracellular)
   Genes: HPF32_1112
   KEGG R02297

44. ATP:ADP phosphatransferase, EC 2.4.2.12, 2.7.4.6, 3.6.4.10
   ATP + ADP ⇌ ATP + ADP  (intracellular)
   Genes: HPF32_0206
   KEGG R00124

45. ATP:AMP phosphotransferase, EC 2.7.4.3
   AMP + ATP ⇌ 2 ADP  (intracellular)
   Genes: HPF32_0592
   KEGG R00127

46. Deoxyinosine:orthophosphate ribosyltransferase, EC 2.4.2.1, 2.4.2.4
   hypoxanthine + 2-deoxy-alpha-D-ribose 1-phosphate(2-) ⇌ phosphate + 2'-deoxyinosine  (intracellular)
   Genes: HPF32_1112
   KEGG R02748

47. ATP:IDP phosphotransferase, EC 2.7.4.6
   H(+) + ATP + IDP ⇌ ITP(3-) + ADP  (intracellular)
   Genes: HPF32_0206
   KEGG R00722

48. guanosine 3'-diphosphate 5'-triphosphate 5'-phosphohydrolase, EC 3.6.1.11, 3.6.1.40
   2 H(+) + guanosine 3',5'-bis(diphosphate) + phosphate ⇌ H(+) + guanosine 3'-diphosphate 5'-triphosphate + H2O  (intracellular)
   Genes: HPF32_0287
   KEGG R03409

49. ATP:GTP 3'-diphosphotransferase, EC 2.7.6.5
   H(+) + AMP + guanosine 3'-diphosphate 5'-triphosphate ⇌ ATP + GTP  (intracellular)
   Genes: HPF32_0744
   KEGG R00429

50. 2',3'-Cyclic GMP 3'-nucleotidohydrolase, EC 3.1.4.16
   H2O + 2',3'-cyclic GMP ⇌ H(+) + 3'-GMP  (intracellular)
   Genes: HPF32_0116
   KEGG R05135

51. 2',3'-Cyclic AMP 3'-nucleotidohydrolase, EC 3.1.4.16
   H2O + 2',3'-cyclic AMP ⇌ H(+) + 3'-AMP  (intracellular)
   Genes: HPF32_0116
   KEGG R03537

52. ATP:dIDP phosphotransferase, EC 2.7.4.6
   dIDP + ATP ⇌ dITP + ADP  (intracellular)
   Genes: HPF32_0206
   KEGG R03530

53. ATP:adenosine 5'-phosphotransferase, EC 2.7.1.20, 2.7.1.74
   H(+) + AMP + ADP ⇌ adenosine + ATP  (intracellular)
   Genes: HPF32_0426
   KEGG R00185

54. Adenosine 5'-monophosphate phosphohydrolase, EC 3.1.3.1, 3.1.3.2, 3.1.3.31, 3.1.3.5, 3.1.3.6, 3.6.1.11, 3.6.1.5, 3.6.1.9
   adenosine + phosphate ⇌ AMP + H2O  (intracellular)
   Genes: HPF32_0426
   KEGG R00183

55. Adenosine:phosphate alpha-D-ribosyltransferase, EC 2.4.2.1, 2.4.2.28
   adenosine + phosphate ⇌ adenine + alpha-D-ribose 1-phosphate(2-)  (intracellular)
   Genes: HPF32_1112
   KEGG R01561

56. Adenosine ribohydrolase, EC 3.2.2.1, 3.2.2.7, 3.2.2.8
   H2O + adenosine ⇌ adenine + beta-D-ribose  (intracellular)
   Genes: HPF32_1112
   KEGG R01245

57. inosine:phosphate alpha-D-ribosyltransferase, EC 2.4.2.1, 2.4.2.15, 2.4.2.44
   hypoxanthine + alpha-D-ribose 1-phosphate(2-) ⇌ inosine + phosphate  (intracellular)
   Genes: HPF32_1112
   KEGG R01863

58. guanosine:phosphate alpha-D-ribosyltransferase, EC 2.4.2.1, 2.4.2.15
   guanine + alpha-D-ribose 1-phosphate(2-) ⇌ guanosine + phosphate  (intracellular)
   Genes: HPF32_1112
   KEGG R02147

Subsystem: Purine metabolism